Nitrogen metabolism in an organism or community that the file does not name
Subsystem of Tdel_smetana (saranicolesousa/S4WC), a genome-scale metabolic model of an organism or community that the file does not name. It holds 3 reactions and 1 gene.
The model file names no subsystems; reactions are grouped by the subsystem or pathway that their identifiers have in BiGG, VMH, KEGG or MetaCyc, so a group may be only a fragment of its pathway.

1. carbonate hydro-lyase (carbon-dioxide-forming) (4.2.1.1) (UF01964_C)
   CO2 + H2O <-> H+ + hydrogencarbonate  (cytosol)
   Genes: CCE91276

2. carbonate hydro-lyase (carbon-dioxide-forming) (4.2.1.1) (UF01964_M)
   CO2 + H2O <-> H+ + hydrogencarbonate  (mitochondrion)
   Genes: CCE91276

3. carbonate hydro-lyase (carbon-dioxide-forming) (4.2.1.1) (UF01964_N)
   CO2 + H2O <-> H+ + hydrogencarbonate  (nucleus)
   Genes: CCE91276